One subsystem of ecModel_batch (SysBioChalmers/EnzymeConstrained_humanModels), a genome-scale metabolic model of Homo sapiens: 1094 reactions and 11 genes (part 1 of 7).

reaction | equation | compartment | EC | gene rule | PMID
(arm) | ATP + CoA + oleate => pmet_HMR_2959 | endoplasmic reticulum | - | ACSL4 or ACSBG1 or ACSL3 or ACSBG2 or SLC27A2 or ACSL1 or ACSL6 or ACSL5 or MEIKIN | -
(No1) | 0.0095785 prot_O60488 [extracellular] + pmet_HMR_2959 [endoplasmic reticulum] => AMP [endoplasmic reticulum] + oleoyl-CoA [endoplasmic reticulum] + PPi [endoplasmic reticulum] | several | - | ACSL4 | -
(No2) | 0.0095785 prot_Q96GR2 [extracellular] + pmet_HMR_2959 [endoplasmic reticulum] => AMP [endoplasmic reticulum] + oleoyl-CoA [endoplasmic reticulum] + PPi [endoplasmic reticulum] | several | - | ACSBG1 | -
(No3) | 0.0095785 prot_O95573 [extracellular] + pmet_HMR_2959 [endoplasmic reticulum] => AMP [endoplasmic reticulum] + oleoyl-CoA [endoplasmic reticulum] + PPi [endoplasmic reticulum] | several | - | ACSL3 | -
(No4) | 0.0095785 prot_Q5FVE4 [extracellular] + pmet_HMR_2959 [endoplasmic reticulum] => AMP [endoplasmic reticulum] + oleoyl-CoA [endoplasmic reticulum] + PPi [endoplasmic reticulum] | several | - | ACSBG2 | -
(No5) | 0.0095785 prot_O14975 [extracellular] + pmet_HMR_2959 [endoplasmic reticulum] => AMP [endoplasmic reticulum] + oleoyl-CoA [endoplasmic reticulum] + PPi [endoplasmic reticulum] | several | - | SLC27A2 | -
(No6) | 0.0095785 prot_P33121 [extracellular] + pmet_HMR_2959 [endoplasmic reticulum] => AMP [endoplasmic reticulum] + oleoyl-CoA [endoplasmic reticulum] + PPi [endoplasmic reticulum] | several | - | ACSL1 | -
(No7) | 0.0095785 prot_Q9UKU0 [extracellular] + pmet_HMR_2959 [endoplasmic reticulum] => AMP [endoplasmic reticulum] + oleoyl-CoA [endoplasmic reticulum] + PPi [endoplasmic reticulum] | several | - | ACSL6 | -
(No8) | 0.0095785 prot_Q9ULC5 [extracellular] + pmet_HMR_2959 [endoplasmic reticulum] => AMP [endoplasmic reticulum] + oleoyl-CoA [endoplasmic reticulum] + PPi [endoplasmic reticulum] | several | - | ACSL5 | -
(No9) | 0.0095785 prot_A0A087WXM9 [extracellular] + pmet_HMR_2959 [endoplasmic reticulum] => AMP [endoplasmic reticulum] + oleoyl-CoA [endoplasmic reticulum] + PPi [endoplasmic reticulum] | several | - | MEIKIN | -
(arm) | AMP + lauroyl-CoA + PPi => pmet_HMR_2942 | endoplasmic reticulum | - | ACSL4 or ACSBG1 or ACSL3 or ACSBG2 or SLC27A2 or ACSL1 or ACSL6 or ACSL5 or MEIKIN | -
(No1) | 0.00023148 prot_O60488 [extracellular] + pmet_HMR_2942 [endoplasmic reticulum] => ATP [endoplasmic reticulum] + CoA [endoplasmic reticulum] + lauric acid [endoplasmic reticulum] | several | - | ACSL4 | -
(reversible) (arm) | ATP + CoA + lauric acid => pmet_HMR_2942_REV | endoplasmic reticulum | - | ACSL4 or ACSBG1 or ACSL3 or ACSBG2 or SLC27A2 or ACSL1 or ACSL6 or ACSL5 or MEIKIN | -
(reversible) (No1) | 0.0095785 prot_O60488 [extracellular] + pmet_HMR_2942_REV [endoplasmic reticulum] => AMP [endoplasmic reticulum] + lauroyl-CoA [endoplasmic reticulum] + PPi [endoplasmic reticulum] | several | - | ACSL4 | -
(reversible) (No2) | 0.0095785 prot_Q96GR2 [extracellular] + pmet_HMR_2942_REV [endoplasmic reticulum] => AMP [endoplasmic reticulum] + lauroyl-CoA [endoplasmic reticulum] + PPi [endoplasmic reticulum] | several | - | ACSBG1 | -
(reversible) (No3) | 0.0095785 prot_O95573 [extracellular] + pmet_HMR_2942_REV [endoplasmic reticulum] => AMP [endoplasmic reticulum] + lauroyl-CoA [endoplasmic reticulum] + PPi [endoplasmic reticulum] | several | - | ACSL3 | -
(reversible) (No4) | 0.0095785 prot_Q5FVE4 [extracellular] + pmet_HMR_2942_REV [endoplasmic reticulum] => AMP [endoplasmic reticulum] + lauroyl-CoA [endoplasmic reticulum] + PPi [endoplasmic reticulum] | several | - | ACSBG2 | -
(reversible) (No5) | 0.0095785 prot_O14975 [extracellular] + pmet_HMR_2942_REV [endoplasmic reticulum] => AMP [endoplasmic reticulum] + lauroyl-CoA [endoplasmic reticulum] + PPi [endoplasmic reticulum] | several | - | SLC27A2 | -
(reversible) (No6) | 0.0095785 prot_P33121 [extracellular] + pmet_HMR_2942_REV [endoplasmic reticulum] => AMP [endoplasmic reticulum] + lauroyl-CoA [endoplasmic reticulum] + PPi [endoplasmic reticulum] | several | - | ACSL1 | -
(reversible) (No7) | 0.0095785 prot_Q9UKU0 [extracellular] + pmet_HMR_2942_REV [endoplasmic reticulum] => AMP [endoplasmic reticulum] + lauroyl-CoA [endoplasmic reticulum] + PPi [endoplasmic reticulum] | several | - | ACSL6 | -
(reversible) (No8) | 0.0095785 prot_Q9ULC5 [extracellular] + pmet_HMR_2942_REV [endoplasmic reticulum] => AMP [endoplasmic reticulum] + lauroyl-CoA [endoplasmic reticulum] + PPi [endoplasmic reticulum] | several | - | ACSL5 | -
(reversible) (No9) | 0.0095785 prot_A0A087WXM9 [extracellular] + pmet_HMR_2942_REV [endoplasmic reticulum] => AMP [endoplasmic reticulum] + lauroyl-CoA [endoplasmic reticulum] + PPi [endoplasmic reticulum] | several | - | MEIKIN | -
(No2) | 0.00023148 prot_Q96GR2 [extracellular] + pmet_HMR_2942 [endoplasmic reticulum] => ATP [endoplasmic reticulum] + CoA [endoplasmic reticulum] + lauric acid [endoplasmic reticulum] | several | - | ACSBG1 | -
(No3) | 0.00023148 prot_O95573 [extracellular] + pmet_HMR_2942 [endoplasmic reticulum] => ATP [endoplasmic reticulum] + CoA [endoplasmic reticulum] + lauric acid [endoplasmic reticulum] | several | - | ACSL3 | -
(No4) | 0.00023148 prot_Q5FVE4 [extracellular] + pmet_HMR_2942 [endoplasmic reticulum] => ATP [endoplasmic reticulum] + CoA [endoplasmic reticulum] + lauric acid [endoplasmic reticulum] | several | - | ACSBG2 | -
(No5) | 0.00023148 prot_O14975 [extracellular] + pmet_HMR_2942 [endoplasmic reticulum] => ATP [endoplasmic reticulum] + CoA [endoplasmic reticulum] + lauric acid [endoplasmic reticulum] | several | - | SLC27A2 | -
(No6) | 0.00023148 prot_P33121 [extracellular] + pmet_HMR_2942 [endoplasmic reticulum] => ATP [endoplasmic reticulum] + CoA [endoplasmic reticulum] + lauric acid [endoplasmic reticulum] | several | - | ACSL1 | -
(No7) | 0.00023148 prot_Q9UKU0 [extracellular] + pmet_HMR_2942 [endoplasmic reticulum] => ATP [endoplasmic reticulum] + CoA [endoplasmic reticulum] + lauric acid [endoplasmic reticulum] | several | - | ACSL6 | -
(No8) | 0.00023148 prot_Q9ULC5 [extracellular] + pmet_HMR_2942 [endoplasmic reticulum] => ATP [endoplasmic reticulum] + CoA [endoplasmic reticulum] + lauric acid [endoplasmic reticulum] | several | - | ACSL5 | -
(No9) | 0.00023148 prot_A0A087WXM9 [extracellular] + pmet_HMR_2942 [endoplasmic reticulum] => ATP [endoplasmic reticulum] + CoA [endoplasmic reticulum] + lauric acid [endoplasmic reticulum] | several | - | MEIKIN | -
(arm) | AMP + PPi + tridecanoyl-CoA => pmet_HMR_2943 | endoplasmic reticulum | - | ACSL4 or ACSBG1 or ACSL3 or ACSBG2 or SLC27A2 or ACSL1 or ACSL6 or ACSL5 or MEIKIN | -
(No1) | 0.00023148 prot_O60488 [extracellular] + pmet_HMR_2943 [endoplasmic reticulum] => ATP [endoplasmic reticulum] + CoA [endoplasmic reticulum] + tridecylic acid [endoplasmic reticulum] | several | - | ACSL4 | -
(reversible) (arm) | ATP + CoA + tridecylic acid => pmet_HMR_2943_REV | endoplasmic reticulum | - | ACSL4 or ACSBG1 or ACSL3 or ACSBG2 or SLC27A2 or ACSL1 or ACSL6 or ACSL5 or MEIKIN | -
(reversible) (No1) | 0.0095785 prot_O60488 [extracellular] + pmet_HMR_2943_REV [endoplasmic reticulum] => AMP [endoplasmic reticulum] + PPi [endoplasmic reticulum] + tridecanoyl-CoA [endoplasmic reticulum] | several | - | ACSL4 | -
(reversible) (No2) | 0.0095785 prot_Q96GR2 [extracellular] + pmet_HMR_2943_REV [endoplasmic reticulum] => AMP [endoplasmic reticulum] + PPi [endoplasmic reticulum] + tridecanoyl-CoA [endoplasmic reticulum] | several | - | ACSBG1 | -
(reversible) (No3) | 0.0095785 prot_O95573 [extracellular] + pmet_HMR_2943_REV [endoplasmic reticulum] => AMP [endoplasmic reticulum] + PPi [endoplasmic reticulum] + tridecanoyl-CoA [endoplasmic reticulum] | several | - | ACSL3 | -
(reversible) (No4) | 0.0095785 prot_Q5FVE4 [extracellular] + pmet_HMR_2943_REV [endoplasmic reticulum] => AMP [endoplasmic reticulum] + PPi [endoplasmic reticulum] + tridecanoyl-CoA [endoplasmic reticulum] | several | - | ACSBG2 | -
(reversible) (No5) | 0.0095785 prot_O14975 [extracellular] + pmet_HMR_2943_REV [endoplasmic reticulum] => AMP [endoplasmic reticulum] + PPi [endoplasmic reticulum] + tridecanoyl-CoA [endoplasmic reticulum] | several | - | SLC27A2 | -
(reversible) (No6) | 0.0095785 prot_P33121 [extracellular] + pmet_HMR_2943_REV [endoplasmic reticulum] => AMP [endoplasmic reticulum] + PPi [endoplasmic reticulum] + tridecanoyl-CoA [endoplasmic reticulum] | several | - | ACSL1 | -
(reversible) (No7) | 0.0095785 prot_Q9UKU0 [extracellular] + pmet_HMR_2943_REV [endoplasmic reticulum] => AMP [endoplasmic reticulum] + PPi [endoplasmic reticulum] + tridecanoyl-CoA [endoplasmic reticulum] | several | - | ACSL6 | -
(reversible) (No8) | 0.0095785 prot_Q9ULC5 [extracellular] + pmet_HMR_2943_REV [endoplasmic reticulum] => AMP [endoplasmic reticulum] + PPi [endoplasmic reticulum] + tridecanoyl-CoA [endoplasmic reticulum] | several | - | ACSL5 | -
(reversible) (No9) | 0.0095785 prot_A0A087WXM9 [extracellular] + pmet_HMR_2943_REV [endoplasmic reticulum] => AMP [endoplasmic reticulum] + PPi [endoplasmic reticulum] + tridecanoyl-CoA [endoplasmic reticulum] | several | - | MEIKIN | -
(No2) | 0.00023148 prot_Q96GR2 [extracellular] + pmet_HMR_2943 [endoplasmic reticulum] => ATP [endoplasmic reticulum] + CoA [endoplasmic reticulum] + tridecylic acid [endoplasmic reticulum] | several | - | ACSBG1 | -
(No3) | 0.00023148 prot_O95573 [extracellular] + pmet_HMR_2943 [endoplasmic reticulum] => ATP [endoplasmic reticulum] + CoA [endoplasmic reticulum] + tridecylic acid [endoplasmic reticulum] | several | - | ACSL3 | -
(No4) | 0.00023148 prot_Q5FVE4 [extracellular] + pmet_HMR_2943 [endoplasmic reticulum] => ATP [endoplasmic reticulum] + CoA [endoplasmic reticulum] + tridecylic acid [endoplasmic reticulum] | several | - | ACSBG2 | -
(No5) | 0.00023148 prot_O14975 [extracellular] + pmet_HMR_2943 [endoplasmic reticulum] => ATP [endoplasmic reticulum] + CoA [endoplasmic reticulum] + tridecylic acid [endoplasmic reticulum] | several | - | SLC27A2 | -
(No6) | 0.00023148 prot_P33121 [extracellular] + pmet_HMR_2943 [endoplasmic reticulum] => ATP [endoplasmic reticulum] + CoA [endoplasmic reticulum] + tridecylic acid [endoplasmic reticulum] | several | - | ACSL1 | -
(No7) | 0.00023148 prot_Q9UKU0 [extracellular] + pmet_HMR_2943 [endoplasmic reticulum] => ATP [endoplasmic reticulum] + CoA [endoplasmic reticulum] + tridecylic acid [endoplasmic reticulum] | several | - | ACSL6 | -
(No8) | 0.00023148 prot_Q9ULC5 [extracellular] + pmet_HMR_2943 [endoplasmic reticulum] => ATP [endoplasmic reticulum] + CoA [endoplasmic reticulum] + tridecylic acid [endoplasmic reticulum] | several | - | ACSL5 | -
(No9) | 0.00023148 prot_A0A087WXM9 [extracellular] + pmet_HMR_2943 [endoplasmic reticulum] => ATP [endoplasmic reticulum] + CoA [endoplasmic reticulum] + tridecylic acid [endoplasmic reticulum] | several | - | MEIKIN | -
(arm) | AMP + myristoyl-CoA + PPi => pmet_HMR_2944 | endoplasmic reticulum | - | ACSL4 or ACSBG1 or ACSL3 or ACSBG2 or SLC27A2 or ACSL1 or ACSL6 or ACSL5 or MEIKIN | -
(No1) | 0.00023148 prot_O60488 [extracellular] + pmet_HMR_2944 [endoplasmic reticulum] => ATP [endoplasmic reticulum] + CoA [endoplasmic reticulum] + myristic acid [endoplasmic reticulum] | several | - | ACSL4 | -
(reversible) (arm) | ATP + CoA + myristic acid => pmet_HMR_2944_REV | endoplasmic reticulum | - | ACSL4 or ACSBG1 or ACSL3 or ACSBG2 or SLC27A2 or ACSL1 or ACSL6 or ACSL5 or MEIKIN | -
(reversible) (No1) | 0.0095785 prot_O60488 [extracellular] + pmet_HMR_2944_REV [endoplasmic reticulum] => AMP [endoplasmic reticulum] + myristoyl-CoA [endoplasmic reticulum] + PPi [endoplasmic reticulum] | several | - | ACSL4 | -
(reversible) (No2) | 0.0095785 prot_Q96GR2 [extracellular] + pmet_HMR_2944_REV [endoplasmic reticulum] => AMP [endoplasmic reticulum] + myristoyl-CoA [endoplasmic reticulum] + PPi [endoplasmic reticulum] | several | - | ACSBG1 | -
(reversible) (No3) | 0.0095785 prot_O95573 [extracellular] + pmet_HMR_2944_REV [endoplasmic reticulum] => AMP [endoplasmic reticulum] + myristoyl-CoA [endoplasmic reticulum] + PPi [endoplasmic reticulum] | several | - | ACSL3 | -
(reversible) (No4) | 0.0095785 prot_Q5FVE4 [extracellular] + pmet_HMR_2944_REV [endoplasmic reticulum] => AMP [endoplasmic reticulum] + myristoyl-CoA [endoplasmic reticulum] + PPi [endoplasmic reticulum] | several | - | ACSBG2 | -
(reversible) (No5) | 0.0095785 prot_O14975 [extracellular] + pmet_HMR_2944_REV [endoplasmic reticulum] => AMP [endoplasmic reticulum] + myristoyl-CoA [endoplasmic reticulum] + PPi [endoplasmic reticulum] | several | - | SLC27A2 | -
(reversible) (No6) | 0.0095785 prot_P33121 [extracellular] + pmet_HMR_2944_REV [endoplasmic reticulum] => AMP [endoplasmic reticulum] + myristoyl-CoA [endoplasmic reticulum] + PPi [endoplasmic reticulum] | several | - | ACSL1 | -
(reversible) (No7) | 0.0095785 prot_Q9UKU0 [extracellular] + pmet_HMR_2944_REV [endoplasmic reticulum] => AMP [endoplasmic reticulum] + myristoyl-CoA [endoplasmic reticulum] + PPi [endoplasmic reticulum] | several | - | ACSL6 | -
(reversible) (No8) | 0.0095785 prot_Q9ULC5 [extracellular] + pmet_HMR_2944_REV [endoplasmic reticulum] => AMP [endoplasmic reticulum] + myristoyl-CoA [endoplasmic reticulum] + PPi [endoplasmic reticulum] | several | - | ACSL5 | -
(reversible) (No9) | 0.0095785 prot_A0A087WXM9 [extracellular] + pmet_HMR_2944_REV [endoplasmic reticulum] => AMP [endoplasmic reticulum] + myristoyl-CoA [endoplasmic reticulum] + PPi [endoplasmic reticulum] | several | - | MEIKIN | -
(No2) | 0.00023148 prot_Q96GR2 [extracellular] + pmet_HMR_2944 [endoplasmic reticulum] => ATP [endoplasmic reticulum] + CoA [endoplasmic reticulum] + myristic acid [endoplasmic reticulum] | several | - | ACSBG1 | -
(No3) | 0.00023148 prot_O95573 [extracellular] + pmet_HMR_2944 [endoplasmic reticulum] => ATP [endoplasmic reticulum] + CoA [endoplasmic reticulum] + myristic acid [endoplasmic reticulum] | several | - | ACSL3 | -
(No4) | 0.00023148 prot_Q5FVE4 [extracellular] + pmet_HMR_2944 [endoplasmic reticulum] => ATP [endoplasmic reticulum] + CoA [endoplasmic reticulum] + myristic acid [endoplasmic reticulum] | several | - | ACSBG2 | -
(No5) | 0.00023148 prot_O14975 [extracellular] + pmet_HMR_2944 [endoplasmic reticulum] => ATP [endoplasmic reticulum] + CoA [endoplasmic reticulum] + myristic acid [endoplasmic reticulum] | several | - | SLC27A2 | -
(No6) | 0.00023148 prot_P33121 [extracellular] + pmet_HMR_2944 [endoplasmic reticulum] => ATP [endoplasmic reticulum] + CoA [endoplasmic reticulum] + myristic acid [endoplasmic reticulum] | several | - | ACSL1 | -
(No7) | 0.00023148 prot_Q9UKU0 [extracellular] + pmet_HMR_2944 [endoplasmic reticulum] => ATP [endoplasmic reticulum] + CoA [endoplasmic reticulum] + myristic acid [endoplasmic reticulum] | several | - | ACSL6 | -
(No8) | 0.00023148 prot_Q9ULC5 [extracellular] + pmet_HMR_2944 [endoplasmic reticulum] => ATP [endoplasmic reticulum] + CoA [endoplasmic reticulum] + myristic acid [endoplasmic reticulum] | several | - | ACSL5 | -
(No9) | 0.00023148 prot_A0A087WXM9 [extracellular] + pmet_HMR_2944 [endoplasmic reticulum] => ATP [endoplasmic reticulum] + CoA [endoplasmic reticulum] + myristic acid [endoplasmic reticulum] | several | - | MEIKIN | -
(arm) | 5-tetradecenoyl-CoA + AMP + PPi => pmet_HMR_2945 | endoplasmic reticulum | - | ACSL4 or ACSBG1 or ACSL3 or ACSBG2 or SLC27A2 or ACSL1 or ACSL6 or ACSL5 or MEIKIN | -
(No1) | 0.00023148 prot_O60488 [extracellular] + pmet_HMR_2945 [endoplasmic reticulum] => ATP [endoplasmic reticulum] + CoA [endoplasmic reticulum] + physeteric acid [endoplasmic reticulum] | several | - | ACSL4 | -
(reversible) (arm) | ATP + CoA + physeteric acid => pmet_HMR_2945_REV | endoplasmic reticulum | - | ACSL4 or ACSBG1 or ACSL3 or ACSBG2 or SLC27A2 or ACSL1 or ACSL6 or ACSL5 or MEIKIN | -
(reversible) (No1) | 0.0095785 prot_O60488 [extracellular] + pmet_HMR_2945_REV [endoplasmic reticulum] => 5-tetradecenoyl-CoA [endoplasmic reticulum] + AMP [endoplasmic reticulum] + PPi [endoplasmic reticulum] | several | - | ACSL4 | -
(reversible) (No2) | 0.0095785 prot_Q96GR2 [extracellular] + pmet_HMR_2945_REV [endoplasmic reticulum] => 5-tetradecenoyl-CoA [endoplasmic reticulum] + AMP [endoplasmic reticulum] + PPi [endoplasmic reticulum] | several | - | ACSBG1 | -
(reversible) (No3) | 0.0095785 prot_O95573 [extracellular] + pmet_HMR_2945_REV [endoplasmic reticulum] => 5-tetradecenoyl-CoA [endoplasmic reticulum] + AMP [endoplasmic reticulum] + PPi [endoplasmic reticulum] | several | - | ACSL3 | -
(reversible) (No4) | 0.0095785 prot_Q5FVE4 [extracellular] + pmet_HMR_2945_REV [endoplasmic reticulum] => 5-tetradecenoyl-CoA [endoplasmic reticulum] + AMP [endoplasmic reticulum] + PPi [endoplasmic reticulum] | several | - | ACSBG2 | -
(reversible) (No5) | 0.0095785 prot_O14975 [extracellular] + pmet_HMR_2945_REV [endoplasmic reticulum] => 5-tetradecenoyl-CoA [endoplasmic reticulum] + AMP [endoplasmic reticulum] + PPi [endoplasmic reticulum] | several | - | SLC27A2 | -
(reversible) (No6) | 0.0095785 prot_P33121 [extracellular] + pmet_HMR_2945_REV [endoplasmic reticulum] => 5-tetradecenoyl-CoA [endoplasmic reticulum] + AMP [endoplasmic reticulum] + PPi [endoplasmic reticulum] | several | - | ACSL1 | -
(reversible) (No7) | 0.0095785 prot_Q9UKU0 [extracellular] + pmet_HMR_2945_REV [endoplasmic reticulum] => 5-tetradecenoyl-CoA [endoplasmic reticulum] + AMP [endoplasmic reticulum] + PPi [endoplasmic reticulum] | several | - | ACSL6 | -
(reversible) (No8) | 0.0095785 prot_Q9ULC5 [extracellular] + pmet_HMR_2945_REV [endoplasmic reticulum] => 5-tetradecenoyl-CoA [endoplasmic reticulum] + AMP [endoplasmic reticulum] + PPi [endoplasmic reticulum] | several | - | ACSL5 | -
(reversible) (No9) | 0.0095785 prot_A0A087WXM9 [extracellular] + pmet_HMR_2945_REV [endoplasmic reticulum] => 5-tetradecenoyl-CoA [endoplasmic reticulum] + AMP [endoplasmic reticulum] + PPi [endoplasmic reticulum] | several | - | MEIKIN | -
(No2) | 0.00023148 prot_Q96GR2 [extracellular] + pmet_HMR_2945 [endoplasmic reticulum] => ATP [endoplasmic reticulum] + CoA [endoplasmic reticulum] + physeteric acid [endoplasmic reticulum] | several | - | ACSBG1 | -
(No3) | 0.00023148 prot_O95573 [extracellular] + pmet_HMR_2945 [endoplasmic reticulum] => ATP [endoplasmic reticulum] + CoA [endoplasmic reticulum] + physeteric acid [endoplasmic reticulum] | several | - | ACSL3 | -
(No4) | 0.00023148 prot_Q5FVE4 [extracellular] + pmet_HMR_2945 [endoplasmic reticulum] => ATP [endoplasmic reticulum] + CoA [endoplasmic reticulum] + physeteric acid [endoplasmic reticulum] | several | - | ACSBG2 | -
(No5) | 0.00023148 prot_O14975 [extracellular] + pmet_HMR_2945 [endoplasmic reticulum] => ATP [endoplasmic reticulum] + CoA [endoplasmic reticulum] + physeteric acid [endoplasmic reticulum] | several | - | SLC27A2 | -
(No6) | 0.00023148 prot_P33121 [extracellular] + pmet_HMR_2945 [endoplasmic reticulum] => ATP [endoplasmic reticulum] + CoA [endoplasmic reticulum] + physeteric acid [endoplasmic reticulum] | several | - | ACSL1 | -
(No7) | 0.00023148 prot_Q9UKU0 [extracellular] + pmet_HMR_2945 [endoplasmic reticulum] => ATP [endoplasmic reticulum] + CoA [endoplasmic reticulum] + physeteric acid [endoplasmic reticulum] | several | - | ACSL6 | -
(No8) | 0.00023148 prot_Q9ULC5 [extracellular] + pmet_HMR_2945 [endoplasmic reticulum] => ATP [endoplasmic reticulum] + CoA [endoplasmic reticulum] + physeteric acid [endoplasmic reticulum] | several | - | ACSL5 | -
(No9) | 0.00023148 prot_A0A087WXM9 [extracellular] + pmet_HMR_2945 [endoplasmic reticulum] => ATP [endoplasmic reticulum] + CoA [endoplasmic reticulum] + physeteric acid [endoplasmic reticulum] | several | - | MEIKIN | -
(arm) | (9E)-tetradecenoic acid + ATP + CoA => pmet_HMR_2946 | endoplasmic reticulum | - | ACSL4 or ACSBG1 or ACSL3 or ACSBG2 or SLC27A2 or ACSL1 or ACSL6 or ACSL5 or MEIKIN | -
(No1) | 0.0095785 prot_O60488 [extracellular] + pmet_HMR_2946 [endoplasmic reticulum] => (9E)-tetradecenoyl-CoA [endoplasmic reticulum] + AMP [endoplasmic reticulum] + PPi [endoplasmic reticulum] | several | - | ACSL4 | -
(reversible) (arm) | (9E)-tetradecenoyl-CoA + AMP + PPi => pmet_HMR_2946_REV | endoplasmic reticulum | - | ACSL4 or ACSBG1 or ACSL3 or ACSBG2 or SLC27A2 or ACSL1 or ACSL6 or ACSL5 or MEIKIN | -
(reversible) (No1) | 0.00023148 prot_O60488 [extracellular] + pmet_HMR_2946_REV [endoplasmic reticulum] => (9E)-tetradecenoic acid [endoplasmic reticulum] + ATP [endoplasmic reticulum] + CoA [endoplasmic reticulum] | several | - | ACSL4 | -
(reversible) (No2) | 0.00023148 prot_Q96GR2 [extracellular] + pmet_HMR_2946_REV [endoplasmic reticulum] => (9E)-tetradecenoic acid [endoplasmic reticulum] + ATP [endoplasmic reticulum] + CoA [endoplasmic reticulum] | several | - | ACSBG1 | -
(reversible) (No3) | 0.00023148 prot_O95573 [extracellular] + pmet_HMR_2946_REV [endoplasmic reticulum] => (9E)-tetradecenoic acid [endoplasmic reticulum] + ATP [endoplasmic reticulum] + CoA [endoplasmic reticulum] | several | - | ACSL3 | -
(reversible) (No4) | 0.00023148 prot_Q5FVE4 [extracellular] + pmet_HMR_2946_REV [endoplasmic reticulum] => (9E)-tetradecenoic acid [endoplasmic reticulum] + ATP [endoplasmic reticulum] + CoA [endoplasmic reticulum] | several | - | ACSBG2 | -
(reversible) (No5) | 0.00023148 prot_O14975 [extracellular] + pmet_HMR_2946_REV [endoplasmic reticulum] => (9E)-tetradecenoic acid [endoplasmic reticulum] + ATP [endoplasmic reticulum] + CoA [endoplasmic reticulum] | several | - | SLC27A2 | -
(reversible) (No6) | 0.00023148 prot_P33121 [extracellular] + pmet_HMR_2946_REV [endoplasmic reticulum] => (9E)-tetradecenoic acid [endoplasmic reticulum] + ATP [endoplasmic reticulum] + CoA [endoplasmic reticulum] | several | - | ACSL1 | -
(reversible) (No7) | 0.00023148 prot_Q9UKU0 [extracellular] + pmet_HMR_2946_REV [endoplasmic reticulum] => (9E)-tetradecenoic acid [endoplasmic reticulum] + ATP [endoplasmic reticulum] + CoA [endoplasmic reticulum] | several | - | ACSL6 | -
(reversible) (No8) | 0.00023148 prot_Q9ULC5 [extracellular] + pmet_HMR_2946_REV [endoplasmic reticulum] => (9E)-tetradecenoic acid [endoplasmic reticulum] + ATP [endoplasmic reticulum] + CoA [endoplasmic reticulum] | several | - | ACSL5 | -
(reversible) (No9) | 0.00023148 prot_A0A087WXM9 [extracellular] + pmet_HMR_2946_REV [endoplasmic reticulum] => (9E)-tetradecenoic acid [endoplasmic reticulum] + ATP [endoplasmic reticulum] + CoA [endoplasmic reticulum] | several | - | MEIKIN | -
(No2) | 0.0095785 prot_Q96GR2 [extracellular] + pmet_HMR_2946 [endoplasmic reticulum] => (9E)-tetradecenoyl-CoA [endoplasmic reticulum] + AMP [endoplasmic reticulum] + PPi [endoplasmic reticulum] | several | - | ACSBG1 | -
(No3) | 0.0095785 prot_O95573 [extracellular] + pmet_HMR_2946 [endoplasmic reticulum] => (9E)-tetradecenoyl-CoA [endoplasmic reticulum] + AMP [endoplasmic reticulum] + PPi [endoplasmic reticulum] | several | - | ACSL3 | -
(No4) | 0.0095785 prot_Q5FVE4 [extracellular] + pmet_HMR_2946 [endoplasmic reticulum] => (9E)-tetradecenoyl-CoA [endoplasmic reticulum] + AMP [endoplasmic reticulum] + PPi [endoplasmic reticulum] | several | - | ACSBG2 | -
(No5) | 0.0095785 prot_O14975 [extracellular] + pmet_HMR_2946 [endoplasmic reticulum] => (9E)-tetradecenoyl-CoA [endoplasmic reticulum] + AMP [endoplasmic reticulum] + PPi [endoplasmic reticulum] | several | - | SLC27A2 | -
(No6) | 0.0095785 prot_P33121 [extracellular] + pmet_HMR_2946 [endoplasmic reticulum] => (9E)-tetradecenoyl-CoA [endoplasmic reticulum] + AMP [endoplasmic reticulum] + PPi [endoplasmic reticulum] | several | - | ACSL1 | -
(No7) | 0.0095785 prot_Q9UKU0 [extracellular] + pmet_HMR_2946 [endoplasmic reticulum] => (9E)-tetradecenoyl-CoA [endoplasmic reticulum] + AMP [endoplasmic reticulum] + PPi [endoplasmic reticulum] | several | - | ACSL6 | -
(No8) | 0.0095785 prot_Q9ULC5 [extracellular] + pmet_HMR_2946 [endoplasmic reticulum] => (9E)-tetradecenoyl-CoA [endoplasmic reticulum] + AMP [endoplasmic reticulum] + PPi [endoplasmic reticulum] | several | - | ACSL5 | -
(No9) | 0.0095785 prot_A0A087WXM9 [extracellular] + pmet_HMR_2946 [endoplasmic reticulum] => (9E)-tetradecenoyl-CoA [endoplasmic reticulum] + AMP [endoplasmic reticulum] + PPi [endoplasmic reticulum] | several | - | MEIKIN | -
(arm) | (7Z)-tetradecenoic acid + ATP + CoA => pmet_HMR_2947 | endoplasmic reticulum | - | ACSL4 or ACSBG1 or ACSL3 or ACSBG2 or SLC27A2 or ACSL1 or ACSL6 or ACSL5 or MEIKIN | -
(No1) | 0.0095785 prot_O60488 [extracellular] + pmet_HMR_2947 [endoplasmic reticulum] => (7Z)-tetradecenoyl-CoA [endoplasmic reticulum] + AMP [endoplasmic reticulum] + PPi [endoplasmic reticulum] | several | - | ACSL4 | -
(reversible) (arm) | (7Z)-tetradecenoyl-CoA + AMP + PPi => pmet_HMR_2947_REV | endoplasmic reticulum | - | ACSL4 or ACSBG1 or ACSL3 or ACSBG2 or SLC27A2 or ACSL1 or ACSL6 or ACSL5 or MEIKIN | -
(reversible) (No1) | 0.00023148 prot_O60488 [extracellular] + pmet_HMR_2947_REV [endoplasmic reticulum] => (7Z)-tetradecenoic acid [endoplasmic reticulum] + ATP [endoplasmic reticulum] + CoA [endoplasmic reticulum] | several | - | ACSL4 | -
(reversible) (No2) | 0.00023148 prot_Q96GR2 [extracellular] + pmet_HMR_2947_REV [endoplasmic reticulum] => (7Z)-tetradecenoic acid [endoplasmic reticulum] + ATP [endoplasmic reticulum] + CoA [endoplasmic reticulum] | several | - | ACSBG1 | -
(reversible) (No3) | 0.00023148 prot_O95573 [extracellular] + pmet_HMR_2947_REV [endoplasmic reticulum] => (7Z)-tetradecenoic acid [endoplasmic reticulum] + ATP [endoplasmic reticulum] + CoA [endoplasmic reticulum] | several | - | ACSL3 | -
(reversible) (No4) | 0.00023148 prot_Q5FVE4 [extracellular] + pmet_HMR_2947_REV [endoplasmic reticulum] => (7Z)-tetradecenoic acid [endoplasmic reticulum] + ATP [endoplasmic reticulum] + CoA [endoplasmic reticulum] | several | - | ACSBG2 | -
(reversible) (No5) | 0.00023148 prot_O14975 [extracellular] + pmet_HMR_2947_REV [endoplasmic reticulum] => (7Z)-tetradecenoic acid [endoplasmic reticulum] + ATP [endoplasmic reticulum] + CoA [endoplasmic reticulum] | several | - | SLC27A2 | -
(reversible) (No6) | 0.00023148 prot_P33121 [extracellular] + pmet_HMR_2947_REV [endoplasmic reticulum] => (7Z)-tetradecenoic acid [endoplasmic reticulum] + ATP [endoplasmic reticulum] + CoA [endoplasmic reticulum] | several | - | ACSL1 | -
(reversible) (No7) | 0.00023148 prot_Q9UKU0 [extracellular] + pmet_HMR_2947_REV [endoplasmic reticulum] => (7Z)-tetradecenoic acid [endoplasmic reticulum] + ATP [endoplasmic reticulum] + CoA [endoplasmic reticulum] | several | - | ACSL6 | -
(reversible) (No8) | 0.00023148 prot_Q9ULC5 [extracellular] + pmet_HMR_2947_REV [endoplasmic reticulum] => (7Z)-tetradecenoic acid [endoplasmic reticulum] + ATP [endoplasmic reticulum] + CoA [endoplasmic reticulum] | several | - | ACSL5 | -
(reversible) (No9) | 0.00023148 prot_A0A087WXM9 [extracellular] + pmet_HMR_2947_REV [endoplasmic reticulum] => (7Z)-tetradecenoic acid [endoplasmic reticulum] + ATP [endoplasmic reticulum] + CoA [endoplasmic reticulum] | several | - | MEIKIN | -
(No2) | 0.0095785 prot_Q96GR2 [extracellular] + pmet_HMR_2947 [endoplasmic reticulum] => (7Z)-tetradecenoyl-CoA [endoplasmic reticulum] + AMP [endoplasmic reticulum] + PPi [endoplasmic reticulum] | several | - | ACSBG1 | -
(No3) | 0.0095785 prot_O95573 [extracellular] + pmet_HMR_2947 [endoplasmic reticulum] => (7Z)-tetradecenoyl-CoA [endoplasmic reticulum] + AMP [endoplasmic reticulum] + PPi [endoplasmic reticulum] | several | - | ACSL3 | -
(No4) | 0.0095785 prot_Q5FVE4 [extracellular] + pmet_HMR_2947 [endoplasmic reticulum] => (7Z)-tetradecenoyl-CoA [endoplasmic reticulum] + AMP [endoplasmic reticulum] + PPi [endoplasmic reticulum] | several | - | ACSBG2 | -
(No5) | 0.0095785 prot_O14975 [extracellular] + pmet_HMR_2947 [endoplasmic reticulum] => (7Z)-tetradecenoyl-CoA [endoplasmic reticulum] + AMP [endoplasmic reticulum] + PPi [endoplasmic reticulum] | several | - | SLC27A2 | -
(No6) | 0.0095785 prot_P33121 [extracellular] + pmet_HMR_2947 [endoplasmic reticulum] => (7Z)-tetradecenoyl-CoA [endoplasmic reticulum] + AMP [endoplasmic reticulum] + PPi [endoplasmic reticulum] | several | - | ACSL1 | -
(No7) | 0.0095785 prot_Q9UKU0 [extracellular] + pmet_HMR_2947 [endoplasmic reticulum] => (7Z)-tetradecenoyl-CoA [endoplasmic reticulum] + AMP [endoplasmic reticulum] + PPi [endoplasmic reticulum] | several | - | ACSL6 | -
(No8) | 0.0095785 prot_Q9ULC5 [extracellular] + pmet_HMR_2947 [endoplasmic reticulum] => (7Z)-tetradecenoyl-CoA [endoplasmic reticulum] + AMP [endoplasmic reticulum] + PPi [endoplasmic reticulum] | several | - | ACSL5 | -
(No9) | 0.0095785 prot_A0A087WXM9 [extracellular] + pmet_HMR_2947 [endoplasmic reticulum] => (7Z)-tetradecenoyl-CoA [endoplasmic reticulum] + AMP [endoplasmic reticulum] + PPi [endoplasmic reticulum] | several | - | MEIKIN | -
(arm) | AMP + pentadecanoyl-CoA + PPi => pmet_HMR_2948 | endoplasmic reticulum | - | ACSL4 or ACSBG1 or ACSL3 or ACSBG2 or SLC27A2 or ACSL1 or ACSL6 or ACSL5 or MEIKIN | -
(No1) | 0.00023148 prot_O60488 [extracellular] + pmet_HMR_2948 [endoplasmic reticulum] => ATP [endoplasmic reticulum] + CoA [endoplasmic reticulum] + pentadecylic acid [endoplasmic reticulum] | several | - | ACSL4 | -
(reversible) (arm) | ATP + CoA + pentadecylic acid => pmet_HMR_2948_REV | endoplasmic reticulum | - | ACSL4 or ACSBG1 or ACSL3 or ACSBG2 or SLC27A2 or ACSL1 or ACSL6 or ACSL5 or MEIKIN | -
(reversible) (No1) | 0.0095785 prot_O60488 [extracellular] + pmet_HMR_2948_REV [endoplasmic reticulum] => AMP [endoplasmic reticulum] + pentadecanoyl-CoA [endoplasmic reticulum] + PPi [endoplasmic reticulum] | several | - | ACSL4 | -
(reversible) (No2) | 0.0095785 prot_Q96GR2 [extracellular] + pmet_HMR_2948_REV [endoplasmic reticulum] => AMP [endoplasmic reticulum] + pentadecanoyl-CoA [endoplasmic reticulum] + PPi [endoplasmic reticulum] | several | - | ACSBG1 | -
(reversible) (No3) | 0.0095785 prot_O95573 [extracellular] + pmet_HMR_2948_REV [endoplasmic reticulum] => AMP [endoplasmic reticulum] + pentadecanoyl-CoA [endoplasmic reticulum] + PPi [endoplasmic reticulum] | several | - | ACSL3 | -
(reversible) (No4) | 0.0095785 prot_Q5FVE4 [extracellular] + pmet_HMR_2948_REV [endoplasmic reticulum] => AMP [endoplasmic reticulum] + pentadecanoyl-CoA [endoplasmic reticulum] + PPi [endoplasmic reticulum] | several | - | ACSBG2 | -
(reversible) (No5) | 0.0095785 prot_O14975 [extracellular] + pmet_HMR_2948_REV [endoplasmic reticulum] => AMP [endoplasmic reticulum] + pentadecanoyl-CoA [endoplasmic reticulum] + PPi [endoplasmic reticulum] | several | - | SLC27A2 | -
(reversible) (No6) | 0.0095785 prot_P33121 [extracellular] + pmet_HMR_2948_REV [endoplasmic reticulum] => AMP [endoplasmic reticulum] + pentadecanoyl-CoA [endoplasmic reticulum] + PPi [endoplasmic reticulum] | several | - | ACSL1 | -
(reversible) (No7) | 0.0095785 prot_Q9UKU0 [extracellular] + pmet_HMR_2948_REV [endoplasmic reticulum] => AMP [endoplasmic reticulum] + pentadecanoyl-CoA [endoplasmic reticulum] + PPi [endoplasmic reticulum] | several | - | ACSL6 | -
(reversible) (No8) | 0.0095785 prot_Q9ULC5 [extracellular] + pmet_HMR_2948_REV [endoplasmic reticulum] => AMP [endoplasmic reticulum] + pentadecanoyl-CoA [endoplasmic reticulum] + PPi [endoplasmic reticulum] | several | - | ACSL5 | -
(reversible) (No9) | 0.0095785 prot_A0A087WXM9 [extracellular] + pmet_HMR_2948_REV [endoplasmic reticulum] => AMP [endoplasmic reticulum] + pentadecanoyl-CoA [endoplasmic reticulum] + PPi [endoplasmic reticulum] | several | - | MEIKIN | -
(No2) | 0.00023148 prot_Q96GR2 [extracellular] + pmet_HMR_2948 [endoplasmic reticulum] => ATP [endoplasmic reticulum] + CoA [endoplasmic reticulum] + pentadecylic acid [endoplasmic reticulum] | several | - | ACSBG1 | -
(No3) | 0.00023148 prot_O95573 [extracellular] + pmet_HMR_2948 [endoplasmic reticulum] => ATP [endoplasmic reticulum] + CoA [endoplasmic reticulum] + pentadecylic acid [endoplasmic reticulum] | several | - | ACSL3 | -
(No4) | 0.00023148 prot_Q5FVE4 [extracellular] + pmet_HMR_2948 [endoplasmic reticulum] => ATP [endoplasmic reticulum] + CoA [endoplasmic reticulum] + pentadecylic acid [endoplasmic reticulum] | several | - | ACSBG2 | -
(No5) | 0.00023148 prot_O14975 [extracellular] + pmet_HMR_2948 [endoplasmic reticulum] => ATP [endoplasmic reticulum] + CoA [endoplasmic reticulum] + pentadecylic acid [endoplasmic reticulum] | several | - | SLC27A2 | -
(No6) | 0.00023148 prot_P33121 [extracellular] + pmet_HMR_2948 [endoplasmic reticulum] => ATP [endoplasmic reticulum] + CoA [endoplasmic reticulum] + pentadecylic acid [endoplasmic reticulum] | several | - | ACSL1 | -
(No7) | 0.00023148 prot_Q9UKU0 [extracellular] + pmet_HMR_2948 [endoplasmic reticulum] => ATP [endoplasmic reticulum] + CoA [endoplasmic reticulum] + pentadecylic acid [endoplasmic reticulum] | several | - | ACSL6 | -
(No8) | 0.00023148 prot_Q9ULC5 [extracellular] + pmet_HMR_2948 [endoplasmic reticulum] => ATP [endoplasmic reticulum] + CoA [endoplasmic reticulum] + pentadecylic acid [endoplasmic reticulum] | several | - | ACSL5 | -
(No9) | 0.00023148 prot_A0A087WXM9 [extracellular] + pmet_HMR_2948 [endoplasmic reticulum] => ATP [endoplasmic reticulum] + CoA [endoplasmic reticulum] + pentadecylic acid [endoplasmic reticulum] | several | - | MEIKIN | -
(arm) | AMP + palmitoyl-CoA + PPi => pmet_HMR_2949 | endoplasmic reticulum | - | ACSL4 or ACSBG1 or ACSL3 or ACSBG2 or SLC27A2 or ACSL1 or ACSL6 or ACSL5 or MEIKIN | -
(No1) | 0.00023148 prot_O60488 [extracellular] + pmet_HMR_2949 [endoplasmic reticulum] => ATP [endoplasmic reticulum] + CoA [endoplasmic reticulum] + palmitate [endoplasmic reticulum] | several | - | ACSL4 | -
(reversible) (arm) | ATP + CoA + palmitate => pmet_HMR_2949_REV | endoplasmic reticulum | - | ACSL4 or ACSBG1 or ACSL3 or ACSBG2 or SLC27A2 or ACSL1 or ACSL6 or ACSL5 or MEIKIN | -
(reversible) (No1) | 0.0095785 prot_O60488 [extracellular] + pmet_HMR_2949_REV [endoplasmic reticulum] => AMP [endoplasmic reticulum] + palmitoyl-CoA [endoplasmic reticulum] + PPi [endoplasmic reticulum] | several | - | ACSL4 | -
(reversible) (No2) | 0.0095785 prot_Q96GR2 [extracellular] + pmet_HMR_2949_REV [endoplasmic reticulum] => AMP [endoplasmic reticulum] + palmitoyl-CoA [endoplasmic reticulum] + PPi [endoplasmic reticulum] | several | - | ACSBG1 | -
(reversible) (No3) | 0.0095785 prot_O95573 [extracellular] + pmet_HMR_2949_REV [endoplasmic reticulum] => AMP [endoplasmic reticulum] + palmitoyl-CoA [endoplasmic reticulum] + PPi [endoplasmic reticulum] | several | - | ACSL3 | -
(reversible) (No4) | 0.0095785 prot_Q5FVE4 [extracellular] + pmet_HMR_2949_REV [endoplasmic reticulum] => AMP [endoplasmic reticulum] + palmitoyl-CoA [endoplasmic reticulum] + PPi [endoplasmic reticulum] | several | - | ACSBG2 | -
(reversible) (No5) | 0.0095785 prot_O14975 [extracellular] + pmet_HMR_2949_REV [endoplasmic reticulum] => AMP [endoplasmic reticulum] + palmitoyl-CoA [endoplasmic reticulum] + PPi [endoplasmic reticulum] | several | - | SLC27A2 | -
(reversible) (No6) | 0.0095785 prot_P33121 [extracellular] + pmet_HMR_2949_REV [endoplasmic reticulum] => AMP [endoplasmic reticulum] + palmitoyl-CoA [endoplasmic reticulum] + PPi [endoplasmic reticulum] | several | - | ACSL1 | -
(reversible) (No7) | 0.0095785 prot_Q9UKU0 [extracellular] + pmet_HMR_2949_REV [endoplasmic reticulum] => AMP [endoplasmic reticulum] + palmitoyl-CoA [endoplasmic reticulum] + PPi [endoplasmic reticulum] | several | - | ACSL6 | -

Subsystem: Fatty acid activation (endoplasmic reticular)